# Degradation of aromatic compounds - Staphylococcus simiae
KEGG pathway ssim01220
Organism: Staphylococcus simiae (Prokaryotes > Bacteria > Bacilli > Staphylococcus)
Derived from the reference map by orthology, which does not show that the pathway is active here.
Class: Pathway map

Reactions:
- Catechol => 2-Hydroxymuconate semialdehyde. Catechol + Oxygen <=> 2-Hydroxymuconate semialdehyde (R00816, EC 1.13.11.2). Catalysed by catechol 2,3-dioxygenase: catE_1 (SAMEA4384339_1082), catE_2 (SAMEA4384339_2313).
- 2-Hydroxymuconate <=> gamma-Oxalocrotonate (R03966, EC 5.3.2.6). Catalysed by 4-oxalocrotonate tautomerase: SAMEA4384339_1260.
- Acetaldehyde => Acetyl-CoA. Acetaldehyde + CoA + NAD+ <=> Acetyl-CoA + NADH + H+ (R00228, EC 1.2.1.10). Catalysed by acetaldehyde dehydrogenase / alcohol dehydrogenase: adhE (SAMEA4384339_0115).
- 4-Methylcatechol => 2-Hydroxy-5-methyl-cis,cis-muconic semialdehyde. 4-Methylcatechol + Oxygen <=> 2-Hydroxy-5-methyl-cis,cis-muconic semialdehyde (R05295, EC 1.13.11.2). Catalysed by catechol 2,3-dioxygenase: catE_1, catE_2.
- 2-Hydroxy-5-methyl-cis,cis-muconate <=> 2-Oxo-5-methyl-cis-muconate (R05389, EC 5.3.2.6). Catalysed by 4-oxalocrotonate tautomerase: SAMEA4384339_1260.
- 2,3-Dihydroxytoluene => 2-Hydroxy-6-keto-2,4-heptadienoate. 2,3-Dihydroxytoluene + Oxygen <=> 2-Hydroxy-6-keto-2,4-heptadienoate (R04089, EC 1.13.11.2). Catalysed by catechol 2,3-dioxygenase: catE_1, catE_2.
- 3-Vinylcatechol => 2-Hydroxy-6-oxoocta-2,4,7-trienoate. 3-Vinylcatechol + Oxygen <=> 2-Hydroxy-6-oxoocta-2,4,7-trienoate (R05404, EC 1.13.11.2). Catalysed by catechol 2,3-dioxygenase: catE_1, catE_2.
- 1-Hydroxymethylnaphthalene => 1-Naphthaldehyde. 1-Hydroxymethylnaphthalene + NAD+ <=> 1-Naphthaldehyde + NADH + H+ (R06917, EC 1.1.1.1). Catalysed by acetaldehyde dehydrogenase / alcohol dehydrogenase: adhE.
- (2-Naphthyl)methanol => 2-Naphthaldehyde. (2-Naphthyl)methanol + NAD+ <=> 2-Naphthaldehyde + NADH + H+ (R06927, EC 1.1.1.1). Catalysed by acetaldehyde dehydrogenase / alcohol dehydrogenase: adhE.
